Treponema_bryantii_NK4A124_[TrebryNK4A124_FD]-draft (thh32/MiMiC2): C4 photosynthetic carbon assimilation cycle, PEPCK type
Organism: Treponema bryantii NK4A124
8 reactions and 2 genes.

reaction | equation | compartment | EC | gene rule | PMID
rxn00260_c0: L-Aspartate:2-oxoglutarate aminotransferase | 2-Oxoglutarate + L-Aspartate ⇌ L-Glutamate + Oxaloacetate | cytosol | 2.6.1.1 | scaffold00004_81710_80571 | -
rxn00493_c0: L-Phenylalanine:2-oxoglutarate aminotransferase | 2-Oxoglutarate + L-Phenylalanine ⇌ L-Glutamate + Phenylpyruvate | cytosol | 2.6.1.1, 2.6.1.57, 2.6.1.27 | scaffold00004_81710_80571 | -
rxn00527_c0: L-Tyrosine:2-oxoglutarate aminotransferase | 2-Oxoglutarate + L-Tyrosine ⇌ L-Glutamate + p-hydroxyphenylpyruvate | cytosol | 2.6.1.1 | scaffold00004_81710_80571 | -
rxn00647_c0: L-Cysteine:2-oxoglutarate aminotransferase | 2-Oxoglutarate + L-Cysteine ⇌ L-Glutamate + Mercaptopyruvate | cytosol | 2.6.1.1 | scaffold00004_81710_80571 | -
rxn01757_c0: L-Cysteate:2-oxoglutarate aminotransferase | 2-Oxoglutarate + L-Cysteate ⇌ L-Glutamate + 3-Sulfopyruvate | cytosol | 2.6.1.1 | scaffold00004_81710_80571 | -
rxn01906_c0: 3-Sulfino-L-alanine:2-oxoglutarate aminotransferase | 2-Oxoglutarate + 3-Sulfinoalanine ⇌ L-Glutamate + 3-Sulfinopyruvate | cytosol | 2.6.1.1 | scaffold00004_81710_80571 | -
rxn15507_c0: L-erythro-4-Hydroxyglutamate:2-oxoglutarate aminotransferase | 2-Oxoglutarate + (2S,4R)-2-amino-4-hydroxypentanedioate ⇌ L-Glutamate + (2R)-2-hydroxy-4-oxopentanedioate | cytosol | 2.6.1.1 | scaffold00004_81710_80571 | -
rxn00162_c0: oxaloacetate carboxy-lyase (pyruvate-forming) | H+ + Oxaloacetate → CO2 + Pyruvate | cytosol | 4.1.1.112, 4.1.1.3, 7.2.4.2 | scaffold00019_29765_28032 | -

Genes: scaffold00019_29765_28032, scaffold00004_81710_80571